pyridoxal 5'-phosphate biosynthesis I in Citrobacter youngae
Subsystem of Citrobacter_youngae_Metacyc (JunGeng/Microbiota-D3), a genome-scale metabolic model of Citrobacter youngae. It holds 7 reactions and 7 genes.

reaction | equation | compartment | EC | gene rule | PMID
ERYTH4PDEHYDROG-RXN: D-erythrose-4-phosphate dehydrogenase | D-erythrose 4-phosphate + NAD+ + H2O → 4-phospho-D-erythronate + NADH + 2 H+ | system | 1.2.1.72 | WP_003027035.1 | -
ERYTHRON4PDEHYDROG-RXN: erythronate-4-phosphate dehydrogenase | 4-phospho-D-erythronate + NAD+ → (3R)-3-hydroxy-2-oxo-4 phosphooxybutanoate + NADH + H+ | system | 1.1.1.290 | WP_124021814.1 | -
PSERTRANSAMPYR-RXN: phosphoserine aminotransferase;phosphohydroxythreonine aminotransferase | (3R)-3-hydroxy-2-oxo-4 phosphooxybutanoate + L-glutamate ⇌ 2-oxoglutarate + 4-phosphooxy-L-threonine | system | 2.6.1.52 | WP_115602308.1 | -
RXN-13179: 4-hydroxythreonine-4-phosphate dehydrogenase | 4-phosphooxy-L-threonine + NAD+ → 3-amino-1-hydroxyacetone 1-phosphate + CO2 + NADH | system | 1.1.1.262 | WP_121584186.1 | -
PDXJ-RXN: pyridoxine 5'-phosphate synthase | 3-amino-1-hydroxyacetone 1-phosphate + 1-deoxy-D-xylulose 5-phosphate → H+ + pyridoxine 5'-phosphate + phosphate + 2 H2O | system | 2.6.99.2 | pdxJ [WP_003838383.1] | -
PNPOXI-RXN: pyridoxine 5'-phosphate oxidase II;pyridoxine-5'-phosphate oxidase | oxygen + pyridoxine 5'-phosphate → hydrogen peroxide + pyridoxal 5'-phosphate | system | 1.4.3.5 | WP_048211753.1 | -
DXS-RXN: 1-deoxy-D-xylulose-5-phosphate synthase;1-deoxy-D-xylulose 5-phosphate synthase;1-deoxyxylulose-5-phosphate synthase | D-glyceraldehyde 3-phosphate + H+ + pyruvate → CO2 + 1-deoxy-D-xylulose 5-phosphate | system | 2.2.1.7 | WP_124021497.1 | -

Genes: WP_124021814.1, WP_003027035.1, WP_124021497.1, WP_121584186.1, WP_115602308.1, WP_048211753.1, pdxJ